One subsystem of Path2Models BMID000000142557, a genome-scale metabolic model of Chlamydia psittaci WC: 2 reactions and 1 gene.
The model assigns no subsystems; reactions are grouped by the KEGG pathway of their KEGG reaction, so a group may be only a fragment of its pathway. Arrows are two-way because the pipeline did not curate directions.

1. Nicotinate D-ribonucleotide phosphohydrolase, EC 3.1.3.5
   nicotinate beta-D-ribonucleotide + H2O <-> beta-D-ribosylnicotinate + phosphate  (intracellular)
   Genes: B603_0574
   KEGG R03346

2. Nicotinamide ribonucleotide phosphohydrolase, EC 3.1.3.5
   H2O + beta-nicotinamide D-ribonucleotide <-> beta-nicotinamide D-riboside + phosphate  (intracellular)
   Genes: B603_0574
   KEGG R02323

Subsystem: Nicotinate and nicotinamide metabolism